Pentose phosphate pathway in Bifidobacterium adolescentis (metagenomic species pangenome msp_0263)
Subsystem of Gut microbiome atlas model msp_0263, a genome-scale metabolic model of Bifidobacterium adolescentis (metagenomic species pangenome msp_0263). It holds 16 reactions.
The model file names no subsystems; reactions are grouped by the subsystem or pathway that their identifiers have in BiGG, VMH, KEGG or MetaCyc, so a group may be only a fragment of its pathway.

1. ATP:D-ribose 5-phosphotransferase, EC 2.7.1.15
   ATP + D-Ribose -> ADP + ribose-5-phosphate  (cytosol)

2. ATP:D-ribose-5-phosphate pyrophosphotransferase, EC 2.7.6.1
   ATP + ribose-5-phosphate -> AMP + PRPP  (cytosol)

3. D-Ribose-5-phosphate ketol-isomerase, EC 5.3.1.6
   ribose-5-phosphate <-> D-Ribulose5-phosphate  (cytosol)

4. 6-Phospho-D-gluconate:NADP+ 2-oxidoreductase (decarboxylating), EC 1.1.1.44
   NADP + 6-Phospho-D-gluconate <-> NADPH + CO2 + D-Ribulose5-phosphate  (cytosol)

5. D-Ribulose-5-phosphate 3-epimerase, EC 5.1.3.1
   D-Ribulose5-phosphate <-> D-Xylulose5-phosphate  (cytosol)

6. D-Xylulose 5-phosphate D-glyceraldehyde-3-phosphate-lyase, EC 4.1.2.9
   Phosphate + H+ + D-Xylulose5-phosphate -> H2O + Glyceraldehyde3-phosphate + Acetylphosphate  (cytosol)

7. Sedoheptulose-7-phosphate:D-glyceraldehyde-3-phosphate, EC 2.2.1.1
   Glyceraldehyde3-phosphate + Sedoheptulose7-phosphate -> ribose-5-phosphate + D-Xylulose5-phosphate  (cytosol)

8. D-Ribose 1,5-phosphomutase, EC 5.4.2.2, 5.4.2.7
   Ribose 1-phosphate <-> ribose-5-phosphate  (cytosol)

9. Sedoheptulose-7-phosphate:D-glyceraldehyde-3-phosphate, EC 2.2.1.2
   Glyceraldehyde3-phosphate + Sedoheptulose7-phosphate <-> D-fructose-6-phosphate + D-Erythrose4-phosphate  (cytosol)

10. ATP:2-dehydro-3-deoxy-D-gluconate 6-phosphotransferase, EC 2.7.1.45
   ATP + 2-keto-3-deoxygluconate -> ADP + 2-Keto-3-deoxy-6-phosphogluconate  (cytosol)

11. D-gluconate:NADP+ oxidoreductase, EC 1.1.1.215
   NADPH + H+ + 2-Dehydro-D-gluconate -> NADP + GLCN  (cytosol)

12. ATP:D-Gluconate 6-phosphotransferase, EC 2.7.1.12
   ATP + GLCN -> ADP + 6-Phospho-D-gluconate  (cytosol)

13. beta-D-Glucose-6-phosphate:NADP+ 1-oxoreductase, EC 1.1.1.49
   NADP + beta-D-Glucose 6-phosphate <-> NADPH + H+ + 6-phospho-D-glucono-1-5-lactone  (cytosol)

14. 6-Phospho-D-glucono-1,5-lactone lactonohydrolase, EC 3.1.1.31
   H2O + 6-phospho-D-glucono-1-5-lactone -> H+ + 6-Phospho-D-gluconate  (cytosol)

15. Deoxyribokinase, EC 2.7.1.15
   ADP + deoxyribose-5-phosphate <-> ATP + Thyminose  (cytosol)

16. glycerate kinase, EC 2.7.1.31
   ATP + Glycerate -> ADP + 2-Phospho-D-glycerate  (cytosol)